Peptidoglycan biosynthesis in Lactonifactor longoviformis
Subsystem of 341220.0 (lanl/friendlyNets), a genome-scale metabolic model of Lactonifactor longoviformis. It holds 7 reactions and 7 genes.
The model file names no subsystems; reactions are grouped by the subsystem or pathway that their identifiers have in BiGG, VMH, KEGG or MetaCyc, so a group may be only a fragment of its pathway.

reaction | equation | compartment | EC | gene rule | PMID
UDP-N-acetylmuramoyl-L-alanyl-D-glutamyl-L-lysine:alanyl-D-alanine | Ala-Ala + UDP-N-acetylmuramoyl-L-alanyl-gamma-D-glutamyl-L-lysine + ATP -> ADP + Phosphate + H+ + UDPMurAc(oyl-L-Ala-D-gamma-Glu-L-Lys-D-Ala-D-Ala) | cytosol | 6.3.2.10 | WP_072854399.1 | -
UDPMurAc(oyl-L-Ala-D-gamma-Glu-L-Lys-D-Ala-D-Ala):undecaprenyl-phosphate phospho-N-acetylmuramoyl-pentapeptide-transferase | Undecaprenylphosphate + UDPMurAc(oyl-L-Ala-D-gamma-Glu-L-Lys-D-Ala-D-Ala) <-> MurAc(oyl-L-Ala-D-gamma-Glu-L-Lys-D-Ala-D-Ala)-diphospho- undecaprenol + UMP | cytosol | 2.7.8.13 | WP_072854732.1 or WP_072848270.1 | -
UDP-N-acetylmuramoyl-L-alanyl-gamma-D-glutamyl-meso-2,6-diaminopimeloyl-D-alanyl-D-alanine:undecaprenyl-phosphate phospho-N-acetylmuramoyl-pentapeptide-transferase | UDP-N-acetylmuramoyl-L-alanyl-D-glutamyl-6-carboxy-L-lysyl-D-alanyl- D-alanine + Undecaprenylphosphate <-> UMP + Undecaprenyl-diphospho-N-acetylmuramoyl-L-alanyl-D-glutamyl-meso-2-6-diaminopimeloyl-D-alanyl-D-alanine | cytosol | 2.7.8.13 | WP_072854732.1 or WP_072848270.1 | -
UDP-N-acetyl-D-glucosamine:undecaprenyl-diphospho-N-acetylmuramoyl-L-alanyl-gamma-D-glutamyl-meso-2,6-diaminopimeloyl-D-alanyl-D-alanine 4-beta-N-acetylglucosaminlytransferase | UDP-N-acetylglucosamine + Undecaprenyl-diphospho-N-acetylmuramoyl-L-alanyl-D-glutamyl-meso-2-6-diaminopimeloyl-D-alanyl-D-alanine <-> UDP + Undecaprenyl-diphospho-N-acetylmuramoyl--N-acetylglucosamine-L-ala-D-glu-meso-2-6-diaminopimeloyl-D-ala-D-ala | cytosol | 2.4.1.227 | WP_072850721.1 | -
UDP-N-acetyl-D-glucosamine:N-acetyl-alpha-D-muramyl(oyl-L-Ala-gamma-D-Glu-L-Lys-D-Ala-D-Ala)-diphosphoundecaprenol 4-beta-N-acetylglucosaminlytransferase | UDP-N-acetylglucosamine + MurAc(oyl-L-Ala-D-gamma-Glu-L-Lys-D-Ala-D-Ala)-diphospho- undecaprenol <-> UDP + Undecaprenyl-diphospho-N-acetylmuramoyl-(N-acetylglucosamine)-L-alanyl-gamma-D-glutamyl-L-lysyl-D-alanyl-D-alanine | cytosol | 2.4.1.227 | WP_072850721.1 | -
Undecaprenyl-diphospho-N-acetylmuramoyl-(N-acetylglucosamine)-L-alanyl-gamma-D-glutamyl-L-lysyl-D-alanyl-D-alanine:ammonia ligase (ADP-forming) | Undecaprenyl-diphospho-N-acetylmuramoyl-(N-acetylglucosamine)-L-alanyl-gamma-D-glutamyl-L-lysyl-D-alanyl-D-alanine + ATP + NH3 -> Undecaprenyl-diphospho-N-acetylmuramoyl-(N-acetylglucosamine)-L-alanyl-D-isoglutaminyl-L-lysyl-D-alanyl-D-alanine + ADP + Phosphate + H+ | cytosol | 6.3.5.- | WP_072851580.1 | -
Undecaprenyl-diphosphate phosphohydrolase | H2O + Bactoprenyl diphosphate -> Phosphate + 2 H+ + Undecaprenylphosphate | cytosol | 3.6.1.27 | WP_072852731.1 or WP_072848315.1 | -

Genes: WP_072850721.1, WP_072854732.1, WP_072848270.1, WP_072851580.1, WP_072854399.1, WP_072852731.1, WP_072848315.1